Biosynthesis of cofactors - Iodobacter fluviatilis
KEGG pathway ifl01240
Organism: Iodobacter fluviatilis (Prokaryotes > Bacteria > Betaproteobacteria > Iodobacter)
The steps and any description are KEGG's general ones. This genome's genes are matched to them by orthology.
Only part of this genome's gene assignments is listed here.
Class: Pathway map

Pimeloyl-ACP biosynthesis, BioC-BioH pathway, malonyl-ACP => pimeloyl-ACP (module M00572, complete in this genome):
1) Malonyl-[acyl-carrier protein] => Malonyl-[acp] methyl ester. S-Adenosyl-L-methionine + Malonyl-[acyl-carrier protein] <=> S-Adenosyl-L-homocysteine + Malonyl-[acp] methyl ester (R09543, EC 2.1.1.197). Catalysed by malonyl-CoA O-methyltransferase: bioC (C1H71_02625).
2) Malonyl-[acp] methyl ester => 3-Ketoglutaryl-[acp] methyl ester. Malonyl-[acp] methyl ester + Malonyl-[acyl-carrier protein] <=> 3-Ketoglutaryl-[acp] methyl ester + CO2 + Acyl-carrier protein (R10115, EC 2.3.1.179). Catalysed by 3-oxoacyl-[acyl-carrier-protein] synthase II: fabF (C1H71_06035).
3) 3-Ketoglutaryl-[acp] methyl ester => 3-Hydroxyglutaryl-[acp] methyl ester. 3-Ketoglutaryl-[acp] methyl ester + NADPH + H+ <=> 3-Hydroxyglutaryl-[acp] methyl ester + NADP+ (R10116, EC 1.1.1.100). Catalysed by 3-oxoacyl-[acyl-carrier protein] reductase: fabG (C1H71_06045).
4) 3-Hydroxyglutaryl-[acp] methyl ester => Enoylglutaryl-[acp] methyl ester. 3-Hydroxyglutaryl-[acp] methyl ester <=> Enoylglutaryl-[acp] methyl ester + H2O (R10117, EC 4.2.1.59). Catalysed by 3-hydroxyacyl-[acyl-carrier-protein] dehydratase: fabZ (C1H71_18800).
5) Enoylglutaryl-[acp] methyl ester => Glutaryl-[acp] methyl ester. Enoylglutaryl-[acp] methyl ester + NADPH + H+ <=> Glutaryl-[acp] methyl ester + NADP+ (R10118, EC 1.3.1.10). Catalysed by enoyl-[acyl-carrier protein] reductase I: C1H71_04490.
6) Glutaryl-[acp] methyl ester => 3-Ketopimeloyl-[acp] methyl ester. Glutaryl-[acp] methyl ester + Malonyl-[acyl-carrier protein] <=> 3-Ketopimeloyl-[acp] methyl ester + CO2 + Acyl-carrier protein (R10119, EC 2.3.1.179). Catalysed by 3-oxoacyl-[acyl-carrier-protein] synthase II: fabF.
7) 3-Ketopimeloyl-[acp] methyl ester => 3-Hydroxypimeloyl-[acp] methyl ester. 3-Ketopimeloyl-[acp] methyl ester + NADPH + H+ <=> 3-Hydroxypimeloyl-[acp] methyl ester + NADP+ (R10120, EC 1.1.1.100). Catalysed by 3-oxoacyl-[acyl-carrier protein] reductase: fabG.
8) 3-Hydroxypimeloyl-[acp] methyl ester => Enoylpimeloyl-[acp] methyl ester. 3-Hydroxypimeloyl-[acp] methyl ester <=> Enoylpimeloyl-[acp] methyl ester + H2O (R10121, EC 4.2.1.59). Catalysed by 3-hydroxyacyl-[acyl-carrier-protein] dehydratase: fabZ.
9) Enoylpimeloyl-[acp] methyl ester => Pimeloyl-[acyl-carrier protein] methyl ester. Enoylpimeloyl-[acp] methyl ester + NADPH + H+ <=> Pimeloyl-[acyl-carrier protein] methyl ester + NADP+ (R10122, EC 1.3.1.10). Catalysed by enoyl-[acyl-carrier protein] reductase I: C1H71_04490.
10) Pimeloyl-[acyl-carrier protein] methyl ester => Pimeloyl-[acyl-carrier protein]. Pimeloyl-[acyl-carrier protein] methyl ester + H2O <=> Pimeloyl-[acyl-carrier protein] + Methanol (R09725, EC 3.1.1.85). Catalysed by pimeloyl-[acyl-carrier protein] methyl ester esterase: bioH (C1H71_03020).

Lipoic acid biosynthesis, plants and bacteria, octanoyl-ACP => dihydrolipoyl-E2/H (module M00881, complete in this genome):
1) Octanoyl-[acp] => [Lipoyl-carrier protein E2]-N6-octanoyl-L-lysine. Octanoyl-[acp] + Lipoyl-carrier protein E2 <=> [Lipoyl-carrier protein E2]-N6-octanoyl-L-lysine + Acyl-carrier protein (R12427, EC 2.3.1.181). Catalysed by lipoyl(octanoyl) transferase: C1H71_12980.
2) [Lipoyl-carrier protein E2]-N6-octanoyl-L-lysine => Enzyme N6-(dihydrolipoyl)lysine. [Lipoyl-carrier protein E2]-N6-octanoyl-L-lysine + [Fe-S] cluster scaffold protein carrying a [4Fe-4S]2+ cluster + 2 S-Adenosyl-L-methionine + 2 Reduced [2Fe-2S] ferredoxin + 8 H+ <=> Enzyme N6-(dihydrolipoyl)lysine + [Fe-S] cluster scaffold protein + 2 Hydrogen sulfide + 4 Fe2+ + 2 L-Methionine + 2 5'-Deoxyadenosine + 2 Oxidized [2Fe-2S] ferredoxin (R12423, EC 2.8.1.8). Catalysed by lipoyl synthase: lipA (C1H71_12985).
3) From the substrate of step 1: Octanoyl-[acp] => [Glycine cleavage system H]-N6-octanoyl-L-lysine. Octanoyl-[acp] + Glycine cleavage system H <=> [Glycine cleavage system H]-N6-octanoyl-L-lysine + Acyl-carrier protein (R12428, EC 2.3.1.181). Catalysed by lipoyl(octanoyl) transferase: C1H71_12980.
4) [Glycine cleavage system H]-N6-octanoyl-L-lysine => Dihydrolipoylprotein. [Glycine cleavage system H]-N6-octanoyl-L-lysine + [Fe-S] cluster scaffold protein carrying a [4Fe-4S]2+ cluster + 2 S-Adenosyl-L-methionine + 2 Reduced [2Fe-2S] ferredoxin + 8 H+ <=> Dihydrolipoylprotein + [Fe-S] cluster scaffold protein + 2 Hydrogen sulfide + 4 Fe2+ + 2 L-Methionine + 2 5'-Deoxyadenosine + 2 Oxidized [2Fe-2S] ferredoxin (R12424, EC 2.8.1.8). Catalysed by lipoyl synthase: lipA.

Coenzyme A biosynthesis, pantothenate => CoA (module M00120, complete in this genome):
1) Pantothenate => D-4'-Phosphopantothenate. Reaction R03018.
2) D-4'-Phosphopantothenate => (R)-4'-Phosphopantothenoyl-L-cysteine. CTP + D-4'-Phosphopantothenate + L-Cysteine <=> CMP + Diphosphate + (R)-4'-Phosphopantothenoyl-L-cysteine (R04231, EC 6.3.2.5). Catalysed by phosphopantothenoylcysteine decarboxylase / phosphopantothenate---cysteine ligase: coaBC (C1H71_01030).
3) (R)-4'-Phosphopantothenoyl-L-cysteine => Pantetheine 4'-phosphate. (R)-4'-Phosphopantothenoyl-L-cysteine <=> Pantetheine 4'-phosphate + CO2 (R03269, EC 4.1.1.36). Catalysed by phosphopantothenoylcysteine decarboxylase / phosphopantothenate---cysteine ligase: coaBC.
4) Pantetheine 4'-phosphate => Dephospho-CoA. ATP + Pantetheine 4'-phosphate <=> Diphosphate + Dephospho-CoA (R03035, EC 2.7.7.3). Catalysed by pantetheine-phosphate adenylyltransferase: coaD (C1H71_06095).
5) Dephospho-CoA => CoA. Reaction R00130.

Cobalamin biosynthesis, cobyrinate a,c-diamide => cobalamin (module M00122, partly present):
1) Cob(II)yrinate a,c diamide => Adenosyl cobyrinate a,c diamide. 2 ATP + 2 Cob(II)yrinate a,c diamide + [Reduced NADPH---hemoprotein reductase] <=> 2 Triphosphate + 2 Adenosyl cobyrinate a,c diamide + [Oxidized NADPH---hemoprotein reductase] (R12184, EC 2.5.1.17). Catalysed by cob(I)alamin adenosyltransferase: cobO (C1H71_10605).
2) Adenosyl cobyrinate a,c diamide => Adenosyl cobyrinate hexaamide. Reaction R05225.
3) Adenosyl cobyrinate hexaamide => Adenosyl cobinamide. ATP + Adenosyl cobyrinate hexaamide + (R)-1-Aminopropan-2-ol <=> ADP + Orthophosphate + Adenosyl cobinamide (R07302, EC 6.3.1.10). Catalysed by cobalamin biosynthesis protein CobC: C1H71_10610; adenosylcobinamide-phosphate synthase: C1H71_10615.
4) Adenosyl cobinamide => Adenosyl cobinamide phosphate. Adenosyl cobinamide + ATP <=> Adenosyl cobinamide phosphate + ADP (R05221, EC 2.7.1.156). Catalysed by adenosylcobinamide kinase / adenosylcobinamide-phosphate guanylyltransferase: C1H71_10620. Alternatively: Adenosyl cobinamide + GTP <=> Adenosyl cobinamide phosphate + GDP (R06558, EC 2.7.1.156). Catalysed by adenosylcobinamide kinase / adenosylcobinamide-phosphate guanylyltransferase: C1H71_10620.
Alternative to steps 3-4: Adenosyl cobyrinate hexaamide => Adenosyl cobinamide phosphate. Adenosyl cobyrinate hexaamide + D-1-Aminopropan-2-ol O-phosphate + ATP <=> Adenosyl cobinamide phosphate + ADP + Orthophosphate (R06529, EC 6.3.1.10). Catalysed by cobalamin biosynthesis protein CobC: C1H71_10610; adenosylcobinamide-phosphate synthase: C1H71_10615.
5) Adenosyl cobinamide phosphate => Adenosine-GDP-cobinamide. Adenosyl cobinamide phosphate + GTP <=> Adenosine-GDP-cobinamide + Diphosphate (R05222, EC 2.7.7.62). Catalysed by adenosylcobinamide kinase / adenosylcobinamide-phosphate guanylyltransferase: C1H71_10620.
6) New starting compound: Dimethylbenzimidazole => N1-(5-Phospho-alpha-D-ribosyl)-5,6-dimethylbenzimidazole. Nicotinate D-ribonucleotide + Dimethylbenzimidazole <=> Nicotinate + N1-(5-Phospho-alpha-D-ribosyl)-5,6-dimethylbenzimidazole + H+ (R04148, EC 2.4.2.21). Catalysed by nicotinate-nucleotide--dimethylbenzimidazole phosphoribosyltransferase: cobT (C1H71_08715).
7) N1-(5-Phospho-alpha-D-ribosyl)-5,6-dimethylbenzimidazole => alpha-Ribazole. Reaction R04594.
8) Adenosine-GDP-cobinamide + alpha-Ribazole => Cobamide coenzyme. Cobamide coenzyme + GMP <=> Adenosine-GDP-cobinamide + alpha-Ribazole (R05223, EC 2.7.8.26). Catalysed by adenosylcobinamide-GDP ribazoletransferase: cobS (C1H71_08705).

Siroheme biosynthesis, glutamyl-tRNA => siroheme (module M00846, partly present):
1) L-Glutamyl-tRNA(Glu) => (S)-4-Amino-5-oxopentanoate. Reaction R04109.
2) (S)-4-Amino-5-oxopentanoate => 5-Aminolevulinate. 5-Aminolevulinate <=> (S)-4-Amino-5-oxopentanoate (R02272, EC 5.4.3.8). Catalysed by glutamate-1-semialdehyde 2,1-aminomutase: hemL (C1H71_08780).
3) 5-Aminolevulinate => Porphobilinogen. Reaction R00036.
4) Porphobilinogen => Hydroxymethylbilane. Reaction R00084.
5) Hydroxymethylbilane => Uroporphyrinogen III. Hydroxymethylbilane <=> Uroporphyrinogen III + H2O (R03165, EC 4.2.1.75). Catalysed by uroporphyrinogen-III synthase: C1H71_09065.
6) Uroporphyrinogen III => Precorrin 2. 2 S-Adenosyl-L-methionine + Uroporphyrinogen III <=> 2 S-Adenosyl-L-homocysteine + Precorrin 2 (R03194, EC 2.1.1.107). Catalysed by uroporphyrin-III C-methyltransferase / precorrin-2 dehydrogenase / sirohydrochlorin ferrochelatase: cobA (C1H71_14420).
7) Precorrin 2 => Sirohydrochlorin. Precorrin 2 + NAD+ <=> Sirohydrochlorin + NADH + H+ (R03947, EC 1.3.1.76). Catalysed by uroporphyrin-III C-methyltransferase / precorrin-2 dehydrogenase / sirohydrochlorin ferrochelatase: cobA.
8) Sirohydrochlorin => Siroheme. Siroheme + 2 H+ <=> Fe2+ + Sirohydrochlorin (R02864, EC 4.99.1.4). Catalysed by uroporphyrin-III C-methyltransferase / precorrin-2 dehydrogenase / sirohydrochlorin ferrochelatase: cobA.

Biotin biosynthesis, pimeloyl-ACP/CoA => biotin (module M00123, partly present):
1) Pimeloyl-[acyl-carrier protein] => 8-Amino-7-oxononanoate. Reaction R10124.
2) New starting compound: Pimeloyl-CoA => 8-Amino-7-oxononanoate. Reaction R03210.
3) 8-Amino-7-oxononanoate => 7,8-Diaminononanoate. S-Adenosyl-L-methionine + 8-Amino-7-oxononanoate <=> S-Adenosyl-4-methylthio-2-oxobutanoate + 7,8-Diaminononanoate (R03231, EC 2.6.1.62). Catalysed by adenosylmethionine---8-amino-7-oxononanoate aminotransferase: C1H71_04055.
4) 7,8-Diaminononanoate => Dethiobiotin. ATP + 7,8-Diaminononanoate + CO2 <=> ADP + Orthophosphate + Dethiobiotin (R03182, EC 6.3.3.3). Catalysed by dethiobiotin synthetase: bioD (C1H71_02620).
5) Dethiobiotin => Biotin. Dethiobiotin + Sulfur donor + 2 S-Adenosyl-L-methionine + 2 e- + 2 H+ <=> Biotin + 2 L-Methionine + 2 5'-Deoxyadenosine (R01078, EC 2.8.1.6). Catalysed by biotin synthase: bioB (C1H71_02275).

Further reactions:
Coproporphyrinogen III => Protoporphyrinogen IX. Coproporphyrinogen III + 2 S-Adenosyl-L-methionine <=> Protoporphyrinogen IX + 2 CO2 + 2 L-Methionine + 2 5'-Deoxyadenosine (R06895, EC 1.3.98.3). Catalysed by oxygen-independent coproporphyrinogen III oxidase: hemN (C1H71_17585).
GTP => 2,5-Diamino-6-(5-phospho-D-ribosylamino)pyrimidin-4(3H)-one. GTP + 4 H2O <=> Formate + 2,5-Diamino-6-(5-phospho-D-ribosylamino)pyrimidin-4(3H)-one + 2 Orthophosphate (R00425, EC 3.5.4.25). Catalysed by 3,4-dihydroxy 2-butanone 4-phosphate synthase / GTP cyclohydrolase II: ribB (C1H71_00280).
2,5-Diamino-6-(5-phospho-D-ribosylamino)pyrimidin-4(3H)-one => 5-Amino-6-(5'-phosphoribosylamino)uracil. 2,5-Diamino-6-(5-phospho-D-ribosylamino)pyrimidin-4(3H)-one + H2O <=> 5-Amino-6-(5'-phosphoribosylamino)uracil + Ammonia (R03459, EC 3.5.4.26). Catalysed by diaminohydroxyphosphoribosylaminopyrimidine deaminase / 5-amino-6-(5-phosphoribosylamino)uracil reductase: ribD (C1H71_17235).
5-Amino-6-(5'-phosphoribosylamino)uracil => 5-Amino-6-(5'-phospho-D-ribitylamino)uracil. 5-Amino-6-(5'-phospho-D-ribitylamino)uracil + NADP+ <=> 5-Amino-6-(5'-phosphoribosylamino)uracil + NADPH + H+ (R03458, EC 1.1.1.193). Catalysed by diaminohydroxyphosphoribosylaminopyrimidine deaminase / 5-amino-6-(5-phosphoribosylamino)uracil reductase: ribD.
D-Ribulose 5-phosphate => L-3,4-Dihydroxybutan-2-one 4-phosphate. D-Ribulose 5-phosphate <=> L-3,4-Dihydroxybutan-2-one 4-phosphate + Formate (R07281, EC 4.1.99.12). Catalysed by 3,4-dihydroxy 2-butanone 4-phosphate synthase: ribB (C1H71_11160); 3,4-dihydroxy 2-butanone 4-phosphate synthase / GTP cyclohydrolase II: ribB.
Riboflavin => FMN. ATP + Riboflavin <=> ADP + FMN (R00549, EC 2.7.1.26). Catalysed by riboflavin kinase / FMN adenylyltransferase: C1H71_17570.
FMN => FAD. ATP + FMN <=> Diphosphate + FAD (R00161, EC 2.7.7.2). Catalysed by riboflavin kinase / FMN adenylyltransferase: C1H71_17570.
1-Deoxy-D-xylulose 5-phosphate + Iminoglycine + Thiocarboxy-[sulfur-carrier protein] => 2-[(2R,5Z)-2-Carboxy-4-methylthiazol-5(2H)-ylidene]ethyl phosphate. 1-Deoxy-D-xylulose 5-phosphate + Iminoglycine + Thiocarboxy-[sulfur-carrier protein] <=> 2-[(2R,5Z)-2-Carboxy-4-methylthiazol-5(2H)-ylidene]ethyl phosphate + Sulfur-carrier protein + 2 H2O (R10247, EC 2.8.1.10). Catalysed by thiazole synthase: C1H71_13130.
4-Amino-5-hydroxymethyl-2-methylpyrimidine diphosphate + 2-(2-Carboxy-4-methylthiazol-5-yl)ethyl phosphate => Thiamin monophosphate. 4-Amino-5-hydroxymethyl-2-methylpyrimidine diphosphate + 2-(2-Carboxy-4-methylthiazol-5-yl)ethyl phosphate <=> Thiamin monophosphate + Diphosphate + CO2 (R10712, EC 2.5.1.3). Catalysed by thiamine-phosphate pyrophosphorylase: thiE (C1H71_18640).
Thiamin monophosphate => Thiamin diphosphate. ATP + Thiamin monophosphate <=> ADP + Thiamin diphosphate (R00617, EC 2.7.4.16). Catalysed by thiamine-monophosphate kinase: thiL (C1H71_00265).
Quinolinate => Nicotinate D-ribonucleotide. Nicotinate D-ribonucleotide + Diphosphate + CO2 <=> Quinolinate + 5-Phospho-alpha-D-ribose 1-diphosphate (R03348, EC 2.4.2.19). Catalysed by nicotinate-nucleotide pyrophosphorylase (carboxylating): nadC (C1H71_12325).
7,8-Dihydroneopterin => 6-(Hydroxymethyl)-7,8-dihydropterin. 7,8-Dihydroneopterin <=> Glycolaldehyde + 6-(Hydroxymethyl)-7,8-dihydropterin (R03504, EC 4.1.2.25). Catalysed by 7,8-dihydroneopterin aldolase/epimerase/oxygenase: C1H71_16455.
6-(Hydroxymethyl)-7,8-dihydropterin => Dihydropteroate. 6-(Hydroxymethyl)-7,8-dihydropterin + 4-Aminobenzoate <=> Dihydropteroate + H2O (R03066, EC 2.5.1.15). Catalysed by dihydropteroate synthase: folP (C1H71_04410).
6-Hydroxymethyl-7,8-dihydropterin diphosphate => Dihydropteroate. 6-Hydroxymethyl-7,8-dihydropterin diphosphate + 4-Aminobenzoate <=> Diphosphate + Dihydropteroate (R03067, EC 2.5.1.15). Catalysed by dihydropteroate synthase: folP.
Dihydropteroate => Dihydrofolate. ATP + Dihydropteroate + L-Glutamate <=> ADP + Orthophosphate + Dihydrofolate (R02237, EC 6.3.2.12, 6.3.2.17). Catalysed by dihydrofolate synthase / folylpolyglutamate synthase: C1H71_19010.
D-Glucose 1-phosphate => UDP-glucose. UTP + D-Glucose 1-phosphate <=> Diphosphate + UDP-glucose (R00289, EC 2.7.7.9). Catalysed by UTP--glucose-1-phosphate uridylyltransferase: galU (C1H71_16615).
O-Phospho-4-hydroxy-L-threonine => 2-Amino-3-oxo-4-phosphonooxybutyrate. O-Phospho-4-hydroxy-L-threonine + NAD+ <=> 2-Amino-3-oxo-4-phosphonooxybutyrate + NADH + H+ (R05681, EC 1.1.1.262). Catalysed by 4-hydroxythreonine-4-phosphate dehydrogenase: pdxA (C1H71_10660).
2-Amino-3-oxo-4-phosphonooxybutyrate => 3-Amino-2-oxopropyl phosphate. 2-Amino-3-oxo-4-phosphonooxybutyrate <=> 3-Amino-2-oxopropyl phosphate + CO2 (R07406, EC 1.1.1.262). Catalysed by 4-hydroxythreonine-4-phosphate dehydrogenase: pdxA.
3-Methyl-2-oxobutanoic acid => 2-Dehydropantoate. 5,10-Methylenetetrahydrofolate + 3-Methyl-2-oxobutanoic acid + H2O <=> Tetrahydrofolate + 2-Dehydropantoate (R01226, EC 2.1.2.11). Catalysed by 3-methyl-2-oxobutanoate hydroxymethyltransferase: panB (C1H71_12945).
L-Glutamine => Carbamoyl phosphate. 2 ATP + L-Glutamine + HCO3- + H2O <=> 2 ADP + Orthophosphate + L-Glutamate + Carbamoyl phosphate (R00575, EC 6.3.5.5). Catalysed by carbamoyl-phosphate synthase large subunit: carB (C1H71_04440); carbamoyl-phosphate synthase small subunit: C1H71_04445.
N-Carbamoyl-L-aspartate => (S)-Dihydroorotate. (S)-Dihydroorotate + H2O <=> N-Carbamoyl-L-aspartate (R01993, EC 3.5.2.3). Catalysed by dihydroorotase: C1H71_07185.
(S)-Dihydroorotate => Orotate. (S)-Dihydroorotate + Fumarate <=> Orotate + Succinate (R01867, EC 1.3.98.1). Catalysed by dihydroorotate dehydrogenase (fumarate): C1H71_19290.
L-Aspartate => beta-Alanine. L-Aspartate <=> beta-Alanine + CO2 (R00489, EC 4.1.1.11). Catalysed by aspartate 1-decarboxylase: C1H71_04025.
Molybdopterin => Adenylated molybdopterin. ATP + Molybdopterin <=> Diphosphate + Adenylated molybdopterin (R09726, EC 2.7.7.75). Catalysed by molybdopterin adenylyltransferase: C1H71_00235.
8-Amino-7-(carboxyamino)nonanoate => Dethiobiotin. 8-Amino-7-(carboxyamino)nonanoate + ATP <=> Dethiobiotin + ADP + Orthophosphate (R12934, EC 6.3.3.3). Catalysed by dethiobiotin synthetase: bioD.
IMP => N6-(1,2-Dicarboxyethyl)-AMP. GTP + IMP + L-Aspartate <=> GDP + Orthophosphate + N6-(1,2-Dicarboxyethyl)-AMP (R01135, EC 6.3.4.4). Catalysed by adenylosuccinate synthase: C1H71_00460.
UTP => CTP. ATP + UTP + Ammonia <=> ADP + Orthophosphate + CTP (R00571, EC 6.3.4.2). Catalysed by CTP synthase: pyrG (C1H71_17980).
UTP => CTP. ATP + UTP + L-Glutamine + H2O <=> ADP + Orthophosphate + CTP + L-Glutamate (R00573, EC 6.3.4.2). Catalysed by CTP synthase: pyrG.
Tetrahydrofolate => 5,10-Methylenetetrahydrofolate. 5,10-Methylenetetrahydrofolate + Glycine + H2O <=> Tetrahydrofolate + L-Serine (R00945, EC 2.1.2.1). Catalysed by glycine hydroxymethyltransferase: glyA (C1H71_17225).
L-Glutamate => gamma-L-Glutamyl-L-cysteine. ATP + L-Glutamate + L-Cysteine <=> ADP + Orthophosphate + gamma-L-Glutamyl-L-cysteine (R00894, EC 6.3.2.2). Catalysed by glutamate---cysteine ligase: gshA (C1H71_10895).
7,8-Dihydroneopterin 3'-triphosphate => Dihydroneopterin phosphate. 7,8-Dihydroneopterin 3'-triphosphate + H2O <=> Dihydroneopterin phosphate + Diphosphate (R04638, EC 3.6.1.67). Catalysed by dihydroneopterin triphosphate diphosphatase: C1H71_16105.
GTP => 7,8-Dihydroneopterin 3'-triphosphate. GTP + H2O <=> 7,8-Dihydroneopterin 3'-triphosphate + Formate (R00424, EC 3.5.4.16). Catalysed by GTP cyclohydrolase IB: C1H71_11810.
4-Methyl-5-(2-phosphooxyethyl)thiazole + 4-Amino-5-hydroxymethyl-2-methylpyrimidine diphosphate => Thiamin monophosphate. 4-Amino-5-hydroxymethyl-2-methylpyrimidine diphosphate + 4-Methyl-5-(2-phosphooxyethyl)thiazole <=> Diphosphate + Thiamin monophosphate (R03223, EC 2.5.1.3). Catalysed by thiamine-phosphate pyrophosphorylase: thiE.
Tetrahydrofolate <=> THF-L-glutamate. ATP + Tetrahydrofolate + L-Glutamate <=> ADP + Orthophosphate + THF-L-glutamate (R00942, EC 6.3.2.17). Catalysed by dihydrofolate synthase / folylpolyglutamate synthase: C1H71_19010.
Enzyme N6-(dihydrolipoyl)lysine <=> Enzyme N6-(lipoyl)lysine. Enzyme N6-(dihydrolipoyl)lysine + NAD+ <=> Enzyme N6-(lipoyl)lysine + NADH + H+ (R07618, EC 1.8.1.4). Catalysed by dihydrolipoyl dehydrogenase: lpdA (C1H71_12230), lpdA (C1H71_15620).
Pyridoxal <=> Pyridoxal phosphate. ATP + Pyridoxal <=> ADP + Pyridoxal phosphate (R00174, EC 2.7.1.35). Catalysed by pyridoxine kinase: C1H71_06800.
Nicotinate => Nicotinate D-ribonucleotide. Nicotinate D-ribonucleotide + Diphosphate + ADP + Orthophosphate <=> Nicotinate + 5-Phospho-alpha-D-ribose 1-diphosphate + ATP + H2O + H+ (R01724, EC 6.3.4.21). Catalysed by nicotinate phosphoribosyltransferase: pncB (C1H71_07765).
Cob(I)alamin => Cobamide coenzyme. ATP + Cob(I)alamin <=> Triphosphate + Cobamide coenzyme (R01492, EC 2.5.1.17). Catalysed by cob(I)alamin adenosyltransferase: cobO.
Pyridoxine <=> Pyridoxine phosphate. ATP + Pyridoxine <=> ADP + Pyridoxine phosphate (R01909, EC 2.7.1.35). Catalysed by pyridoxine kinase: C1H71_06800.
3-(4-Hydroxyphenyl)pyruvate => Homogentisate. 3-(4-Hydroxyphenyl)pyruvate + Oxygen <=> Homogentisate + CO2 (R02521, EC 1.13.11.27). Catalysed by 4-hydroxyphenylpyruvate dioxygenase: hppD (C1H71_16150).
Reduced FMN => Dimethylbenzimidazole. Reduced FMN + Oxygen <=> Dimethylbenzimidazole + D-Erythrose 4-phosphate + H2O (R09083, EC 1.13.11.79). Catalysed by 5,6-dimethylbenzimidazole synthase: bluB (C1H71_07940).
THF-polyglutamate <=> THF-polyglutamate. ATP + THF-polyglutamate(n) + L-Glutamate <=> ADP + Orthophosphate + THF-polyglutamate(n+1) (R04241, EC 6.3.2.17). Catalysed by dihydrofolate synthase / folylpolyglutamate synthase: C1H71_19010.

Other genes on the map:
folK (C1H71_12950): 2-amino-4-hydroxy-6-hydroxymethyldihydropteridine diphosphokinase [K00950; EC 2.7.6.3]

Modules complete in this genome:
Adenine ribonucleotide biosynthesis, IMP => ADP,ATP (M00049)
Coenzyme A biosynthesis, pantothenate => CoA (M00120)
Heme biosynthesis, plants and bacteria, glutamate => heme (M00121)
Pimeloyl-ACP biosynthesis, BioC-BioH pathway, malonyl-ACP => pimeloyl-ACP (M00572)
Lipoic acid biosynthesis, plants and bacteria, octanoyl-ACP => dihydrolipoyl-E2/H (M00881)
